One subsystem of KBase model GCF_000550785.1, a genome-scale metabolic model of Corynebacterium casei LMG S-19264: 16 reactions and 9 genes.
The model file names no subsystems; reactions are grouped by the subsystem or pathway that their identifiers have in BiGG, VMH, KEGG or MetaCyc, so a group may be only a fragment of its pathway.

1. L-Tyrosine:2-oxoglutarate aminotransferase, EC 2.6.1.1, 2.6.1.5, 2.6.1.57
   2-Oxoglutarate + L-Tyrosine ⇌ L-Glutamate + p-hydroxyphenylpyruvate  (cytosol)
   Genes: CCASEI_RS04035 or (CCASEI_RS05685 and hisC [CCASEI_RS13910])

2. 4-Hydroxyphenylpyruvate:oxygen oxidoreductase (hydroxylating,decarboxylating), EC 1.13.11.27
   O2 + p-hydroxyphenylpyruvate ⇌ CO2 + Homogentisate  (cytosol)
   Genes: CCASEI_RS03720

3. Chorismate hydroxymutase, EC 5.4.4.2, 5.4.99.6
   Chorismate ⇌ Isochorismate  (cytosol)
   Genes: CCASEI_RS08265

4. 2-succinyl-5-enolpyruvyl-6-hydroxy-3-cyclohexene-1-carboxylate synthase, EC 2.2.1.9
   2-Oxoglutarate + H+ + Isochorismate → CO2 + 2-Succinyl-5-enolpyruvyl-6-hydroxy-3-cyclohexene-1-carboxylate  (cytosol)
   Genes: menD [CCASEI_RS02540]

5. 2-succinyl-6-hydroxy-2,4-cyclohexadiene-1-carboxylate synthase, EC 4.2.99.20
   2-Succinyl-5-enolpyruvyl-6-hydroxy-3-cyclohexene-1-carboxylate → Pyruvate + SHCHC  (cytosol)

6. (1R,6R)-6-hydroxy-2-succinylcyclohexa-2,4-diene-1-carboxylate hydrolyase (2-succinylbenzoate-forming), EC 4.2.1.113
   SHCHC → H2O + Succinylbenzoate  (cytosol)
   Genes: CCASEI_RS02500

7. O-Succinylbenzoate:CoA ligase (AMP-forming), EC 6.2.1.26
   ATP + CoA + Succinylbenzoate → PPi + AMP + H+ + Succinylbenzoyl-CoA  (cytosol)
   Genes: menE [CCASEI_RS02445]

8. O-Succinylbenzoyl-CoA 1,4-dihydroxy-2-naphthoate-lyase, EC 4.1.3.36
   Succinylbenzoyl-CoA → CoA + 1-4-Dihydroxy-2-naphthoate  (cytosol)
   Genes: CCASEI_RS02495

9. 4-(2-carboxyphenyl)-4-oxobutanoyl-CoA dehydratase (cyclizing), EC 4.1.3.36
   H+ + Succinylbenzoyl-CoA → H2O + 1,4-Dihydroxy-2-naphthoyl-CoA  (cytosol)
   Genes: CCASEI_RS02495

10. S-adenosyl-L-methionine:3-(all-trans-octaprenyl)benzene-1,2-diol 2-O-methyltransferase, EC 2.1.1.222
   S-Adenosyl-L-methionine + 2-Octaprenyl-6-hydroxyphenol → S-Adenosyl-homocysteine + H+ + 2-Octaprenyl-6-methoxyphenol  (cytosol)

11. chorismate pyruvate-lyase (4-hydroxybenzoate-forming), EC 4.1.3.40
   Chorismate → Pyruvate + 4-Hydroxybenzoate  (cytosol)

12. all-trans-octaprenyl-diphosphate:4-hydroxybenzoate 3-octaprenyltransferase, EC 2.5.1.-, 2.5.1.39
   4-Hydroxybenzoate + Farnesylfarnesylgeraniol → PPi + H+ + 3-Octaprenyl-4-hydroxybenzoate  (cytosol)

13. 3-octaprenyl-4-hydroxybenzoate carboxy-lyase, EC 4.1.1.-
   H+ + 3-Octaprenyl-4-hydroxybenzoate → CO2 + 2-Octaprenylphenol  (cytosol)

14. rxn03397_c0, EC 2.1.1.201
   S-Adenosyl-L-methionine + 2-Octaprenyl-6-methoxy-1,4-benzoquinone → S-Adenosyl-homocysteine + H+ + 2-Octaprenyl-3-methyl-6-methoxy-1,4-benzoquinone  (cytosol)

15. 2-Octaprenyl-3-methyl-6-methoxy-1,4-benzoquinone ,NADPH2:oxygen oxidoreductase, EC 1.14.13.-
   NADPH + O2 + H+ + 2-Octaprenyl-3-methyl-6-methoxy-1,4-benzoquinone → H2O + NADP + 2-Octaprenyl-3-methyl-5-hydroxy-6-methoxy-1,4-benzoquinone  (cytosol)

16. 3-demethylubiquinone-9 3-o-methyltransferase, EC 2.1.1.64
   S-Adenosyl-L-methionine + 2-Octaprenyl-3-methyl-5-hydroxy-6-methoxy-1,4-benzoquinone → S-Adenosyl-homocysteine + H+ + Ubiquinone-8  (cytosol)

Genes: CCASEI_RS02495, CCASEI_RS04035, CCASEI_RS05685, hisC, CCASEI_RS03720, menD, menE, CCASEI_RS08265, CCASEI_RS02500

Subsystem: Ubiquinone and other terpenoid-quinone biosynthesis